Pentose phosphate pathway in Ruminococcaceae bacterium D5 (metagenomic species pangenome msp_1444)
Subsystem of Gut microbiome atlas model msp_1444, a genome-scale metabolic model of Ruminococcaceae bacterium D5 (metagenomic species pangenome msp_1444). It holds 10 reactions.
The model file names no subsystems; reactions are grouped by the subsystem or pathway that their identifiers have in BiGG, VMH, KEGG or MetaCyc, so a group may be only a fragment of its pathway.

1. ATP:D-ribose 5-phosphotransferase (rxn00772), EC 2.7.1.15
   ATP + D-Ribose → ADP + ribose-5-phosphate  (cytosol)

2. ATP:D-ribose-5-phosphate pyrophosphotransferase (rxn00770), EC 2.7.6.1
   ATP + ribose-5-phosphate → AMP + PRPP  (cytosol)

3. D-Ribose 1,5-phosphomutase (rxn00778), EC 5.4.2.2, 5.4.2.7
   Ribose 1-phosphate ⇌ ribose-5-phosphate  (cytosol)

4. D-Ribulose-5-phosphate 3-epimerase (rxn01116), EC 5.1.3.1
   D-Ribulose5-phosphate ⇌ D-Xylulose5-phosphate  (cytosol)

5. ATP:2-dehydro-3-deoxy-D-gluconate 6-phosphotransferase (rxn01123), EC 2.7.1.45
   ATP + 2-keto-3-deoxygluconate → ADP + 2-Keto-3-deoxy-6-phosphogluconate  (cytosol)

6. 2-dehydro-3-deoxy-D-gluconate-6-phosphate (rxn03884), EC 4.1.2.14
   2-Keto-3-deoxy-6-phosphogluconate ⇌ Pyruvate + Glyceraldehyde3-phosphate  (cytosol)

7. 2-Deoxy-D-ribose-5-phosphate acetaldehyde-lyase (rxn00784), EC 4.1.2.4
   deoxyribose-5-phosphate ⇌ Acetaldehyde + Glyceraldehyde3-phosphate  (cytosol)

8. Sedoheptulose-7-phosphate:D-glyceraldehyde-3-phosphate (rxn01200), EC 2.2.1.1
   Glyceraldehyde3-phosphate + Sedoheptulose7-phosphate → ribose-5-phosphate + D-Xylulose5-phosphate  (cytosol)

9. 2-Deoxy-D-ribose 1-phosphate 1,5-phosphomutase (rxn01986), EC 5.4.2.7
   deoxyribose-1-phosphate ⇌ deoxyribose-5-phosphate  (cytosol)

10. D-arabino-3-Hexulose 6-phosphate formaldehyde-lyase (rxn03643), EC 4.1.2.-
   Formaldehyde + D-Ribulose5-phosphate → D-arabino-6-Phospho-hex-3-ulose  (cytosol)